Arginine and proline metabolism - Burkholderia mallei FMH 23344
KEGG pathway bmaf00330
Organism: Burkholderia mallei FMH 23344 (Prokaryotes > Bacteria > Betaproteobacteria > Burkholderia)
Derived from the reference map by orthology, which does not show that the pathway is active here.
Class: Metabolism > Amino acid metabolism

Arginine succinyltransferase pathway, arginine => glutamate (module M00879, complete in this genome):
1. L-Arginine => N2-Succinyl-L-arginine. Succinyl-CoA + L-Arginine <=> CoA + N2-Succinyl-L-arginine (R00832, EC 2.3.1.109). Catalysed by arginine N-succinyltransferase: aruF (DM51_378), astA (DM51_379).
2. N2-Succinyl-L-arginine => N2-Succinyl-L-ornithine. N2-Succinyl-L-arginine + 2 H2O <=> N2-Succinyl-L-ornithine + CO2 + 2 Ammonia (R04189, EC 3.5.3.23). Catalysed by succinylarginine dihydrolase: astB (DM51_381).
3. N2-Succinyl-L-ornithine => N-Succinyl-L-glutamate 5-semialdehyde. N2-Succinyl-L-ornithine + 2-Oxoglutarate <=> N-Succinyl-L-glutamate 5-semialdehyde + L-Glutamate (R04217, EC 2.6.1.81). Catalysed by succinylornithine aminotransferase: astC (DM51_377).
4. N-Succinyl-L-glutamate 5-semialdehyde => N-Succinyl-L-glutamate. N-Succinyl-L-glutamate 5-semialdehyde + NAD+ + H2O <=> N-Succinyl-L-glutamate + NADH + H+ (R05049, EC 1.2.1.71). Catalysed by succinylglutamic semialdehyde dehydrogenase: astD (DM51_380).
5. N-Succinyl-L-glutamate => L-Glutamate. N-Succinyl-L-glutamate + H2O <=> L-Glutamate + Succinate (R00411, EC 3.5.1.96). Catalysed by succinylglutamate desuccinylase: astE (DM51_382).

Proline biosynthesis, glutamate => proline (module M00015, complete in this genome):
1. L-Glutamate => L-Glutamyl 5-phosphate. ATP + L-Glutamate <=> ADP + L-Glutamyl 5-phosphate (R00239, EC 2.7.2.11). Catalysed by glutamate 5-kinase: proB (DM51_2155).
2. L-Glutamyl 5-phosphate => L-Glutamate 5-semialdehyde. L-Glutamate 5-semialdehyde + Orthophosphate + NADP+ <=> L-Glutamyl 5-phosphate + NADPH + H+ (R03313, EC 1.2.1.41). Catalysed by glutamate-5-semialdehyde dehydrogenase: proA (DM51_2086).
3. L-Glutamate 5-semialdehyde <=> (S)-1-Pyrroline-5-carboxylate. L-Glutamate 5-semialdehyde <=> (S)-1-Pyrroline-5-carboxylate + H2O (R03314). Non-enzymatic.
4. (S)-1-Pyrroline-5-carboxylate <=> L-Proline. L-Proline + NADP+ <=> (S)-1-Pyrroline-5-carboxylate + NADPH + H+ (R01251, EC 1.5.1.2). Catalysed by pyrroline-5-carboxylate reductase: proC (DM51_2051).

Proline degradation, proline => glutamate (module M00970, complete in this genome):
1. L-Proline => (S)-1-Pyrroline-5-carboxylate. L-Proline + Quinone <=> (S)-1-Pyrroline-5-carboxylate + Hydroquinone (R01253, EC 1.5.5.2). Catalysed by RHH-type transcriptional regulator, proline utilization regulon repressor / proline dehydrogenase / delta 1-pyrroline-5-carboxylate dehydrogenase: DM51_2576.
2. (S)-1-Pyrroline-5-carboxylate <=> L-Glutamate 5-semialdehyde. L-Glutamate 5-semialdehyde <=> (S)-1-Pyrroline-5-carboxylate + H2O (R03314). Non-enzymatic.
3. L-Glutamate 5-semialdehyde => L-Glutamate. L-Glutamate 5-semialdehyde + NADP+ + H2O <=> L-Glutamate + NADPH + H+ (R13148, EC 1.2.1.88). Catalysed by RHH-type transcriptional regulator, proline utilization regulon repressor / proline dehydrogenase / delta 1-pyrroline-5-carboxylate dehydrogenase: DM51_2576.

Polyamine biosynthesis, arginine => agmatine => putrescine => spermidine (module M00133, partly present):
1. L-Arginine => Agmatine. L-Arginine <=> Agmatine + CO2 (R00566, EC 4.1.1.19). Catalysed by arginine decarboxylase: DM51_485.
2. Agmatine => Putrescine. Reaction R01157. No gene is listed for this step.
3. New starting compound: S-Adenosyl-L-methionine => S-Adenosylmethioninamine. Reaction R00178. No gene is listed for this step.
4. S-Adenosylmethioninamine + Putrescine => Spermidine. S-Adenosylmethioninamine + Putrescine <=> 5'-Methylthioadenosine + Spermidine (R01920, EC 2.5.1.16). Catalysed by spermidine synthase: DM51_2106.

Further reactions:
  N4-Acetylaminobutanal => 4-Acetamidobutanoate. N4-Acetylaminobutanal + NAD+ + H2O <=> 4-Acetamidobutanoate + NADH + H+ (R05050, EC 1.2.1.3). Catalysed by aldehyde dehydrogenase (NAD+): DM51_1025, DM51_505.
  gamma-L-Glutamylputrescine => gamma-Glutamyl-gamma-aminobutyraldehyde. gamma-L-Glutamylputrescine + H2O + Oxygen <=> gamma-Glutamyl-gamma-aminobutyraldehyde + Ammonia + Hydrogen peroxide (R07415, EC 1.4.3.-). Catalysed by gamma-glutamylputrescine oxidase: DM51_4474.
  (S)-1-Pyrroline-5-carboxylate <=> L-Proline. L-Proline + NAD+ <=> (S)-1-Pyrroline-5-carboxylate + NADH + H+ (R01248, EC 1.5.1.2). Catalysed by pyrroline-5-carboxylate reductase: proC.
  4-Guanidinobutanamide => 4-Guanidinobutanoate. 4-Guanidinobutanamide + H2O <=> 4-Guanidinobutanoate + Ammonia (R03180, EC 3.5.1.4). Catalysed by amidase: DM51_3728, DM51_1540, DM51_4974, DM51_2456.
  4-Guanidinobutanoate <=> 4-Aminobutanoate. 4-Guanidinobutanoate + H2O <=> 4-Aminobutanoate + Urea (R01990, EC 3.5.3.7). Catalysed by guanidinobutyrase: speB (DM51_3298).
  N-Carbamoylputrescine => Putrescine. N-Carbamoylputrescine + H2O <=> Putrescine + CO2 + Ammonia (R01152, EC 3.5.1.53). Catalysed by N-carbamoylputrescine amidase: aguB (DM51_3104).
  4-Aminobutyraldehyde => 4-Aminobutanoate. 4-Aminobutyraldehyde + NADP+ + H2O <=> 4-Aminobutanoate + NADPH + H+ (R01986, EC 1.2.1.3). Catalysed by aldehyde dehydrogenase (NAD+): DM51_1025, DM51_505.
  4-Aminobutyraldehyde => 4-Aminobutanoate. 4-Aminobutyraldehyde + NAD+ + H2O <=> 4-Aminobutanoate + NADH + H+ (R02549, EC 1.2.1.19, 1.2.1.3). Catalysed by aldehyde dehydrogenase (NAD+): DM51_1025, DM51_505; aminobutyraldehyde dehydrogenase: DM51_5089.
  Putrescine => 4-Aminobutyraldehyde. Putrescine + Pyruvate <=> 4-Aminobutyraldehyde + L-Alanine (R08714, EC 2.6.1.113). Catalysed by putrescine---pyruvate transaminase: DM51_5088.
  Carboxyspermidine => Spermidine. Carboxyspermidine <=> Spermidine + CO2 (R09081, EC 4.1.1.96). Catalysed by carboxynorspermidine decarboxylase: DM51_4493.
  Creatinine => N-Methylhydantoin. Creatinine + H2O <=> N-Methylhydantoin + Ammonia (R02922, EC 3.5.4.21). Catalysed by cytosine/creatinine deaminase: DM51_4320.
  L-Glutamate 5-semialdehyde => L-Glutamate. L-Glutamate 5-semialdehyde + NAD+ + H2O <=> L-Glutamate + NADH + H+ (R00245, EC 1.2.1.88). Catalysed by RHH-type transcriptional regulator, proline utilization regulon repressor / proline dehydrogenase / delta 1-pyrroline-5-carboxylate dehydrogenase: DM51_2576.
  (S)-1-Pyrroline-5-carboxylate => L-Glutamate. (S)-1-Pyrroline-5-carboxylate + NAD+ + 2 H2O <=> L-Glutamate + NADH + H+ (R00707, EC 1.2.1.88). Catalysed by RHH-type transcriptional regulator, proline utilization regulon repressor / proline dehydrogenase / delta 1-pyrroline-5-carboxylate dehydrogenase: DM51_2576.
  L-1-Pyrroline-3-hydroxy-5-carboxylate => Hydroxyproline. Hydroxyproline + NAD+ <=> L-1-Pyrroline-3-hydroxy-5-carboxylate + NADH + H+ (R03291, EC 1.5.1.2). Catalysed by pyrroline-5-carboxylate reductase: proC.
  L-1-Pyrroline-3-hydroxy-5-carboxylate => Hydroxyproline. Hydroxyproline + NADP+ <=> L-1-Pyrroline-3-hydroxy-5-carboxylate + NADPH + H+ (R03293, EC 1.5.1.2). Catalysed by pyrroline-5-carboxylate reductase: proC.
  L-4-Hydroxyglutamate semialdehyde => L-erythro-4-Hydroxyglutamate. L-erythro-4-Hydroxyglutamate + NADH + H+ <=> L-4-Hydroxyglutamate semialdehyde + NAD+ + H2O (R05051, EC 1.2.1.88). Catalysed by RHH-type transcriptional regulator, proline utilization regulon repressor / proline dehydrogenase / delta 1-pyrroline-5-carboxylate dehydrogenase: DM51_2576.
  L-erythro-4-Hydroxyglutamate => (4R)-4-Hydroxy-2-oxoglutarate. D-Aspartate + (4R)-4-Hydroxy-2-oxoglutarate <=> Oxaloacetate + L-erythro-4-Hydroxyglutamate (R05053, EC 2.6.1.21). Catalysed by D-alanine transaminase: DM51_3037.
  L-1-Pyrroline-3-hydroxy-5-carboxylate => L-erythro-4-Hydroxyglutamate. L-1-Pyrroline-3-hydroxy-5-carboxylate + NAD+ + 2 H2O <=> L-erythro-4-Hydroxyglutamate + NADH + H+ (R04444, EC 1.2.1.88). Catalysed by RHH-type transcriptional regulator, proline utilization regulon repressor / proline dehydrogenase / delta 1-pyrroline-5-carboxylate dehydrogenase: DM51_2576.
  L-1-Pyrroline-3-hydroxy-5-carboxylate => L-erythro-4-Hydroxyglutamate. L-1-Pyrroline-3-hydroxy-5-carboxylate + NADP+ + 2 H2O <=> L-erythro-4-Hydroxyglutamate + NADPH + H+ (R04445, EC 1.2.1.88). Catalysed by RHH-type transcriptional regulator, proline utilization regulon repressor / proline dehydrogenase / delta 1-pyrroline-5-carboxylate dehydrogenase: DM51_2576.
  1-Pyrroline-2-carboxylate => L-Proline. L-Proline + NAD+ <=> 1-Pyrroline-2-carboxylate + NADH + H+ (R01246, EC 1.5.1.1). Catalysed by 1-piperideine-2-carboxylate/1-pyrroline-2-carboxylate reductase [NAD(P)H]: DM51_4945.
  1-Pyrroline-2-carboxylate => L-Proline. L-Proline + NADP+ <=> 1-Pyrroline-2-carboxylate + NADPH + H+ (R01249, EC 1.5.1.1). Catalysed by 1-piperideine-2-carboxylate/1-pyrroline-2-carboxylate reductase [NAD(P)H]: DM51_4945.
  Peptide => L-Proline. Peptide + H2O <=> L-Proline + Peptide (R00135, EC 3.4.11.5). Catalysed by proline iminopeptidase: pip (DM51_3568).
  Carboxynorspermidine => Norspermidine. Carboxynorspermidine <=> Norspermidine + CO2 (R09082, EC 4.1.1.96). Catalysed by carboxynorspermidine decarboxylase: DM51_4493.

Modules complete in this genome:
  Proline biosynthesis, glutamate => proline (M00015)
  Arginine succinyltransferase pathway, arginine => glutamate (M00879)
  Proline degradation, proline => glutamate (M00970)
